EMBL GEMs Rubrobacter aplysinae RV113: Lysine metabolism
Organism: Rubrobacter aplysinae RV113
6 reactions and 6 genes.
The model file names no subsystems; reactions are grouped by the subsystem or pathway that their identifiers have in BiGG, VMH, KEGG or MetaCyc, so a group may be only a fragment of its pathway.

reaction | equation | compartment | EC | gene rule | PMID
Lysine oxygenase | L-Lysine + O2 → CO2 + H+ + H2O + 5-Aminopentanamide | cytosol | 1.13.12.2 | - | -
APENTAMAH | H2O + 5-Aminopentanamide → 5-Aminopentanoate + Ammonia | cytosol | 3.5.1.30 | - | -
5-aminopentanoate:2-oxoglutarate aminotransferase | 2-Oxoglutarate + 5-Aminopentanoate ⇌ L-Glutamate + 5-Oxopentanoate | cytosol | 2.6.1.48 | WP_047865736.1 | -
Glutarate-semialdehyde:NAD+ oxidoreductase | H2O + NAD+ + 5-Oxopentanoate → 2 H+ + NADH + Glutarate | cytosol | 1.2.1.20 | WP_047865705.1 or WP_047866146.1 or WP_047866155.1 | -
Glutaryl-CoA synthetase | ATP + CoA + Glutarate → ADP + Phosphate + Glutaryl-CoA | cytosol | 6.2.1.6 | WP_047865575.1 | -
Glutaryl-CoA dehydrogenase (citosol) | FAD + H+ + Glutaryl-CoA → Crotonoyl-CoA + CO2 + FADH2 | cytosol | 1.3.99.7 | WP_084709517.1 | -